One subsystem of Oxford Tomato Core Model (ljs1002/Shameer-et-al-Productivity-potential-of-CAM), a genome-scale metabolic model of an organism or community that the file does not name: 3 reactions and 21 genes.

1. RXN66-3:NIL, EC 1.2.1.3
   NAD + H2O + Acetaldehyde -> 2 H+ + NADH + Acetate  (mitochondrion)
   Genes: (SOLYC06G060250.2) or (SOLYC02G084640.2) or (SOLYC01G011510.2) or (SOLYC01G012760.1) or (SOLYC05G005700.2) or (SOLYC02G086970.2) or (SOLYC01G012700.2) or (SOLYC12G099290.1) or (SOLYC01G013900.2) or (SOLYC01G013890.1) or (SOLYC03G114150.2) or (SOLYC12G007030.1) or (SOLYC08G068190.2) or (SOLYC03G122310.2) or (SOLYC03G113800.2)

2. RXN66-1:NIL, EC 1.11.1.6
   HYDROGEN-PEROXIDE + Ethanol -> 2 H2O + Acetaldehyde  (cytoplasm)
   Genes: (SOLYC01G100640.2) or (SOLYC01G099420.1) or (SOLYC02G082760.2) or (SOLYC12G094620.1) or (SOLYC04G082460.2) or (SOLYC01G100630.1)

3. RXN66-3:NIL, EC 1.2.1.3
   NAD + H2O + Acetaldehyde -> 2 H+ + Acetate + NADH  (cytoplasm)
   Genes: (SOLYC06G060250.2) or (SOLYC02G084640.2) or (SOLYC01G011510.2) or (SOLYC01G012760.1) or (SOLYC05G005700.2) or (SOLYC02G086970.2) or (SOLYC01G012700.2) or (SOLYC12G099290.1) or (SOLYC01G013900.2) or (SOLYC01G013890.1) or (SOLYC03G114150.2) or (SOLYC12G007030.1) or (SOLYC08G068190.2) or (SOLYC03G122310.2) or (SOLYC03G113800.2)

Genes: SOLYC06G060250.2, SOLYC02G084640.2, SOLYC01G011510.2, SOLYC01G012760.1, SOLYC05G005700.2, SOLYC02G086970.2, SOLYC01G012700.2, SOLYC12G099290.1, SOLYC01G013900.2, SOLYC01G013890.1, SOLYC03G114150.2, SOLYC12G007030.1, SOLYC08G068190.2, SOLYC03G122310.2, SOLYC03G113800.2, SOLYC01G100640.2, SOLYC01G099420.1, SOLYC02G082760.2, SOLYC12G094620.1, SOLYC04G082460.2, SOLYC01G100630.1

Subsystem: oxidative ethanol degradation III